# Biosynthesis of nucleotide sugars - Caldicellulosiruptor naganoensis
KEGG pathway cnag01250
Organism: Caldicellulosiruptor naganoensis (Prokaryotes > Bacteria > other Bacillota > Caldicellulosiruptor)
The steps and any description are KEGG's general ones. This genome's genes are matched to them by orthology.
Only part of this genome's gene assignments is listed here.
Class: Pathway map

## UDP-MurNAc biosynthesis, Fru-6P => UDP-MurNAc (module M00995, complete in this genome)
1. D-Fructose 6-phosphate => D-Glucosamine 6-phosphate. L-Glutamine + D-Fructose 6-phosphate <=> L-Glutamate + D-Glucosamine 6-phosphate (R00768, EC 2.6.1.16). Catalysed by glutamine---fructose-6-phosphate transaminase (isomerizing): glmS (OTJ99_000381).
2. D-Glucosamine 6-phosphate => alpha-D-Glucosamine 1-phosphate. alpha-D-Glucosamine 1-phosphate <=> D-Glucosamine 6-phosphate (R02060, EC 5.4.2.10). Catalysed by phosphoglucosamine mutase: glmM (OTJ99_000380).
3. alpha-D-Glucosamine 1-phosphate => N-Acetyl-alpha-D-glucosamine 1-phosphate. Acetyl-CoA + alpha-D-Glucosamine 1-phosphate <=> CoA + N-Acetyl-alpha-D-glucosamine 1-phosphate (R05332, EC 2.3.1.157). Catalysed by bifunctional UDP-N-acetylglucosamine pyrophosphorylase / glucosamine-1-phosphate N-acetyltransferase: glmU (OTJ99_000543).
4. N-Acetyl-alpha-D-glucosamine 1-phosphate => UDP-N-acetyl-alpha-D-glucosamine. UTP + N-Acetyl-alpha-D-glucosamine 1-phosphate <=> Diphosphate + UDP-N-acetyl-alpha-D-glucosamine (R00416, EC 2.7.7.23). Catalysed by bifunctional UDP-N-acetylglucosamine pyrophosphorylase / glucosamine-1-phosphate N-acetyltransferase: glmU.
5. UDP-N-acetyl-alpha-D-glucosamine => UDP-N-acetyl-3-(1-carboxyvinyl)-D-glucosamine. Phosphoenolpyruvate + UDP-N-acetyl-alpha-D-glucosamine <=> UDP-N-acetyl-3-(1-carboxyvinyl)-D-glucosamine + Orthophosphate (R00660, EC 2.5.1.7). Catalysed by UDP-N-acetylglucosamine 1-carboxyvinyltransferase: OTJ99_000538.
6. UDP-N-acetyl-3-(1-carboxyvinyl)-D-glucosamine => UDP-N-acetylmuramate. UDP-N-acetylmuramate + NAD+ <=> UDP-N-acetyl-3-(1-carboxyvinyl)-D-glucosamine + NADH + H+ (R03191, EC 1.3.1.98). Catalysed by UDP-N-acetylmuramate dehydrogenase: murB (OTJ99_000484). Alternatively: UDP-N-acetylmuramate + NADP+ <=> UDP-N-acetyl-3-(1-carboxyvinyl)-D-glucosamine + NADPH + H+ (R03192, EC 1.3.1.98). Catalysed by UDP-N-acetylmuramate dehydrogenase: murB.

## GDP-Man biosynthesis, Fru-6P => GDP-Man (module M01000, complete in this genome)
1. D-Fructose 6-phosphate <=> D-Mannose 6-phosphate. D-Mannose 6-phosphate <=> D-Fructose 6-phosphate (R00772, EC 5.3.1.8). Catalysed by glucose/mannose-6-phosphate isomerase: OTJ99_000527.
2. D-Mannose 6-phosphate <=> D-Mannose 1-phosphate (R01818, EC 5.4.2.8). Catalysed by mannose-1-phosphate guanylyltransferase / phosphomannomutase: OTJ99_000096.
3. D-Mannose 1-phosphate => GDP-mannose. GTP + D-Mannose 1-phosphate <=> Diphosphate + GDP-mannose (R00885, EC 2.7.7.13). Catalysed by mannose-1-phosphate guanylyltransferase: OTJ99_001245; mannose-1-phosphate guanylyltransferase / phosphomannomutase: OTJ99_000096.

## UDP-Gal biosynthesis, Gal => UDP-Gal (module M00554, complete in this genome)
1. alpha-D-Galactose => alpha-D-Galactose 1-phosphate. ATP + alpha-D-Galactose <=> ADP + alpha-D-Galactose 1-phosphate (R01092, EC 2.7.1.6). Catalysed by galactokinase: OTJ99_001775.
2. alpha-D-Galactose 1-phosphate => UDP-alpha-D-galactose. UDP-glucose + alpha-D-Galactose 1-phosphate <=> D-Glucose 1-phosphate + UDP-alpha-D-galactose (R00955, EC 2.7.7.12). Catalysed by UDPglucose--hexose-1-phosphate uridylyltransferase: galT (OTJ99_001776).

## UDP-Glc biosynthesis, Glc => UDP-Glc (module M00549, partly present)
1. alpha-D-Glucose => alpha-D-Glucose 6-phosphate. ATP + alpha-D-Glucose <=> ADP + alpha-D-Glucose 6-phosphate (R01786, EC 2.7.1.2). Catalysed by glucokinase: OTJ99_002058.
2. alpha-D-Glucose 6-phosphate => D-Glucose 1-phosphate. Reaction R00959.
3. D-Glucose 1-phosphate => UDP-glucose. UTP + D-Glucose 1-phosphate <=> Diphosphate + UDP-glucose (R00289, EC 2.7.7.9). Catalysed by UTP--glucose-1-phosphate uridylyltransferase: galU (OTJ99_001682).

## Further reactions
- UDP-N-acetyl-alpha-D-glucosamine => UDP-N-acetyl-2-amino-2-deoxy-D-glucuronate. UDP-N-acetyl-alpha-D-glucosamine + 2 NAD+ + H2O <=> UDP-N-acetyl-2-amino-2-deoxy-D-glucuronate + 2 NADH + 2 H+ (R00421, EC 1.1.1.136). Catalysed by UDP-N-acetyl-D-glucosamine dehydrogenase: OTJ99_001499.
- UDP-N-acetyl-2-amino-2-deoxy-D-glucuronate => UDP-2-acetamido-2-deoxy-alpha-D-ribo-hex-3-uluronate. UDP-N-acetyl-2-amino-2-deoxy-D-glucuronate + NAD+ <=> UDP-2-acetamido-2-deoxy-alpha-D-ribo-hex-3-uluronate + NADH + H+ (R10140, EC 1.1.1.335). Catalysed by UDP-N-acetyl-2-amino-2-deoxyglucuronate dehydrogenase: OTJ99_000371, OTJ99_001498.
- UDP-N-acetyl-alpha-D-glucosamine <=> UDP-N-acetyl-D-mannosamine (R00420, EC 5.1.3.14). Catalysed by UDP-N-acetylglucosamine 2-epimerase (non-hydrolysing): wecB (OTJ99_000774).
- UDP-glucose <=> UDP-alpha-D-galactose (R00291, EC 5.1.3.2). Catalysed by UDP-glucose 4-epimerase: galE (OTJ99_001774).
- D-Glucose 1-phosphate => ADP-glucose. ATP + D-Glucose 1-phosphate <=> Diphosphate + ADP-glucose (R00948, EC 2.7.7.27). Catalysed by glucose-1-phosphate adenylyltransferase: OTJ99_002050, glgD (OTJ99_002051).
- alpha-D-Glucose 6-phosphate <=> D-Fructose 6-phosphate (R13199, EC 5.3.1.9). Catalysed by glucose/mannose-6-phosphate isomerase: OTJ99_000527.
- D-Fructose => D-Fructose 6-phosphate. ATP + D-Fructose <=> ADP + D-Fructose 6-phosphate (R00760, EC 2.7.1.4). Catalysed by fructokinase: OTJ99_000656.

## Modules complete in this genome
- UDP-Gal biosynthesis, Gal => UDP-Gal (M00554)
- UDP-GlcNAc biosynthesis, prokaryotes, Fru-6P => UDP-GlcNAc (M00909)
- UDP-MurNAc biosynthesis, Fru-6P => UDP-MurNAc (M00995)
- GDP-Man biosynthesis, Fru-6P => GDP-Man (M01000)
